lgmncmodiMM904_NADcorrected_1127_MTHFDi (tlawrence3/Tasmanian-Devil): Methylglyoxal Metabolism
Organism: Saccharomyces cerevisiae S288C
4 reactions and 4 genes.
The model file names no subsystems; reactions are grouped by the subsystem or pathway that their identifiers have in BiGG, VMH, KEGG or MetaCyc, so a group may be only a fragment of its pathway.

reaction | equation | compartment | EC | gene rule | PMID
Methylglyoxal synthase | Dihydroxyacetone_phosphate => Methylglyoxal | cytosol | 4.2.3.3 | - | -
L-Lactaldehyde:NADP+ 1-oxidoreductase | Methylglyoxal => L_Lactaldehyde | cytosol | 1.1.1.283, 1.2.1.49 | GRE2 [YOL151W] or GRE3 [YHR104W] | -
Lactoylglutathione lyase | Reduced_glutathione + Methylglyoxal => R S Lactoylglutathione | cytosol | 4.4.1.5 | GLO1 [YML004C] | -
Hydroxyacylglutathione hydrolase | R S Lactoylglutathione => Reduced_glutathione + D_Lactate | cytosol | 3.1.2.6 | GLO2 [YDR272W] | -

Genes: GLO2, GRE2, GRE3, GLO1